One subsystem of Peptostreptococcaceae_MAG_01_testmultiplegenomes (TheMEMOLab/SalmonMicrobialGenomeAtlas_SMGA), a genome-scale metabolic model of an organism or community that the file does not name: 10 reactions and 8 genes.
The model file names no subsystems; reactions are grouped by the subsystem or pathway that their identifiers have in BiGG, VMH, KEGG or MetaCyc, so a group may be only a fragment of its pathway.

1. meso 2 6 diaminoheptanedioate carboxy lyase L lysine forming, EC 4.1.1.20
   H+ + 26dap_M → CO2 + L-Lysine  (cytosol)
   Genes: Peptostreptococcaceae_MAG_01__testmultiplegenomes.RAST.CDS.376

2. N6 Acetyl LL 2 6 diaminoheptanedioate amidohydrolase, EC 3.5.1.47
   H2O + N6-Acetyl-LL-2,6-diaminoheptanedioate ⇌ Acetate + LL-2,6-Diaminoheptanedioate  (cytosol)
   Genes: Peptostreptococcaceae_MAG_01__testmultiplegenomes.RAST.CDS.29

3. UDP N acetylmuramoyl L alanyl D glutamate L meso 2 6 diaminoheptanedioate gamma ligase ADP forming, EC 6.3.2.13
   ATP + 26dap_M + UDP-N-acetylmuramoyl-L-alanyl-D-glutamate → H+ + ADP + Phosphate + UDP-N-acetylmuramoyl-L-alanyl-D-gamma-glutamyl-meso-2,6-diaminopimelate  (cytosol)
   Genes: Peptostreptococcaceae_MAG_01__testmultiplegenomes.RAST.CDS.704

4. UDP N acetylmuramoyl L alanyl D glutamyl meso 2 6 diaminoheptanedioate D alanyl D alanine ligaseADP forming, EC 6.3.2.10, 6.3.2.15
   ATP + UDP-N-acetylmuramoyl-L-alanyl-D-gamma-glutamyl-meso-2,6-diaminopimelate + D-Alanyl-D-alanine → H+ + ADP + Phosphate + UDP-N-acetylmuramoyl-L-alanyl-D-glutamyl-meso-2,6-diaminopimeloyl-D-alanyl-D-alanine  (cytosol)
   Genes: Peptostreptococcaceae_MAG_01__testmultiplegenomes.RAST.CDS.246

5. R04336, EC 3.5.99.-
   l2a6o → H2O + H+ + 2,3,4,5-Tetrahydrodipicolinate  (cytosol)
   Genes: unknown gene

6. 2 3 4 5 Tetrahydrodipicolinate NADP plus oxidoreductase, EC 1.3.1.26
   NADP+ + 2,3,4,5-Tetrahydrodipicolinate ⇌ H+ + NADPH + 2,3-Dihydrodipicolinate  (cytosol)
   Genes: Peptostreptococcaceae_MAG_01__testmultiplegenomes.RAST.CDS.1628 or Peptostreptococcaceae_MAG_01__testmultiplegenomes.RAST.CDS.620

7. 2 3 4 5 tetrahydrodipicolinate NAD plus 4 oxidoreductase, EC 1.17.1.8
   H2O + NAD+ + 2,3,4,5-Tetrahydrodipicolinate ⇌ H+ + NADH + 2,3-Dihydrodipicolinate  (cytosol)
   Genes: Peptostreptococcaceae_MAG_01__testmultiplegenomes.RAST.CDS.620 or Peptostreptococcaceae_MAG_01__testmultiplegenomes.RAST.CDS.1628

8. 2 3 4 5 tetrahydrodipicolinate NADP plus 4 oxidoreductase
   H2O + NADP+ + 2,3,4,5-Tetrahydrodipicolinate ⇌ H+ + NADPH + 2,3-Dihydrodipicolinate  (cytosol)
   Genes: Peptostreptococcaceae_MAG_01__testmultiplegenomes.RAST.CDS.620 or Peptostreptococcaceae_MAG_01__testmultiplegenomes.RAST.CDS.1628

9. L aspartate 4 semialdehyde hydro lyase adding pyruvate and cyclizing 2S 4S 4 hydroxy 2 3 4 5 tetrahydrodipicolinate forming, EC 4.3.3.7
   Pyruvate + L-Aspartate 4-semialdehyde ⇌ H2O + H+ + 2,3-Dihydrodipicolinate  (cytosol)
   Genes: Peptostreptococcaceae_MAG_01__testmultiplegenomes.RAST.CDS.1627

10. Acetyl CoA L 2 3 4 5 tetrahydrodipicolinate N2 acetyltransferase, EC 2.3.1.89
   H2O + Acetyl-CoA + 2,3,4,5-Tetrahydrodipicolinate → CoA + N Acetyl L 2 amino 6 oxopimelate  (cytosol)
   Genes: Peptostreptococcaceae_MAG_01__testmultiplegenomes.RAST.CDS.1629

Subsystem: Lysine biosynthesis